AGORA2 Campylobacter coli 2698: Nucleotide interconversion
Organism: Campylobacter coli 2698
48 reactions and 28 genes.

1. Adenylate Kinase, EC 2.7.4.3
   AMP + ATP <-> 2 ADP  (cytosol)
   Genes: 887321.3.1252_17.peg

2. adenylate kinase (Inorganic triphosphate), EC 2.7.4.3
   AMP + triphosphate(5-) <-> ADP + Diphosphate  (cytosol)
   Genes: WP_002781658.1 or CCO117_RS01770

3. Adentylate Kinase (GTP), EC 2.7.4.10, 2.7.4.4
   AMP + GTP <-> ADP + GDP  (cytosol)
   Genes: 887321.3.1252_17.peg

4. Adenosine Kinase, EC 2.7.1.20, 2.7.1.74
   Adenosine + ATP -> ADP + AMP + H+  (cytosol)
   Genes: CCO117_RS06640 or WP_002790276.1

5. Adenylosuccinate Synthase, EC 6.3.4.4
   L-aspartate + GTP + IMP -> N6-(1,2-Dicarboxyethyl)-AMP + GDP + 2 H+ + phosphate  (cytosol)
   Genes: 887321.3.675.peg

6. 3, 5-Bisphosphate Nucleotidase, EC 3.1.3.7, 3.1.3.97
   H2O + adenosine 3,5-bismonophosphate(4-) -> AMP + phosphate  (cytosol)
   Genes: CCO117_RS05550

7. Cytidylate Kinase (CMP), EC 2.7.4.14, 2.7.4.25
   ATP + CMP <-> ADP + CDP  (cytosol)

8. adenylate kinase (CTP)
   AMP + CTP <-> ADP + CDP  (cytosol)
   Genes: 887321.3.1252_17.peg

9. Nucleoside-Diphosphate Kinase (ATP:CDP), EC 2.7.4.6
   ATP + CDP <-> ADP + CTP  (cytosol)
   Genes: CCO117_RS07140 or ndk [WP_002778209.1]

10. dCTP deaminase, EC 3.5.4.13
   CTP + H2O + H+ -> Ammonium + UTP  (cytosol)
   Genes: WP_002782005.1 or CCO117_RS06120

11. CTP Synthase (NH3), EC 6.3.4.2
   ATP + Ammonium + UTP -> ADP + CTP + 2 H+ + phosphate  (cytosol)
   Genes: CCO117_RS01225 or (FOC43_RS04240 [WP_002776416.1] or CCO117_RS01665)

12. Nucleoside-Diphosphate Kinase (ATP:UDP), EC 2.7.4.6
   ATP + UDP <-> ADP + UTP  (cytosol)
   Genes: 887321.3.159_16.peg

13. Uridine triphosphate:AMP phosphotransferase, EC 2.7.4.10
   AMP + UTP <-> ADP + UDP  (cytosol)
   Genes: 887321.3.1252_17.peg

14. Ribonucleoside-Diphosphate Reductase (CDP), EC 1.17.4.1
   CDP + Reduced thioredoxin -> dCDP + H2O + Oxidized thioredoxin  (cytosol)
   Genes: CCO117_RS07545 or CCO117_RS01240

15. adenylate kinase (dCTP)
   AMP + dCTP <-> ADP + dCDP  (cytosol)
   Genes: 887321.3.1252_17.peg

16. Nucleoside-Diphosphate Kinase (ATP:dCDP), EC 2.7.4.6
   ATP + dCDP <-> ADP + dCTP  (cytosol)
   Genes: CCO117_RS07140 or ndk [WP_002778209.1]

17. dCTP deaminase, EC 3.5.4.13
   dCTP + H2O + H+ -> dUTP + Ammonium  (cytosol)
   Genes: CCO117_RS06120 or WP_002782005.1

18. adenylate kinase (dUTP)
   AMP + dUTP <-> ADP + dUDP  (cytosol)
   Genes: 887321.3.1252_17.peg

19. Nucleoside-Diphosphate Kinase (ATP:dUDP), EC 2.7.4.6
   ATP + dUDP <-> ADP + dUTP  (cytosol)
   Genes: CCO117_RS07140 or ndk [WP_002778209.1]

20. ATP:dUMP Phosphotransferase, EC 3.2.1.18
   ATP + dUMP <-> ADP + dUDP  (cytosol)
   Genes: (CCO117_RS03555 or gmk [WP_002777315.1]) or tmk [WP_002780065.1]

21. Deoxyguanylate Kinase (dGMP:ATP), EC 2.7.4.12, 2.7.4.13, 2.7.4.8
   ATP + dGMP <-> ADP + dGDP  (cytosol)
   Genes: (gmk [WP_002777315.1] or CCO117_RS03555) or (CCO117_RS03555 or gmk [WP_002777315.1])

22. adenylate kinase (dGTP)
   AMP + dGTP <-> ADP + dGDP  (cytosol)
   Genes: 887321.3.1252_17.peg

23. Nucleoside-Diphosphate Kinase (ATP:dGDP), EC 2.7.4.6
   ATP + dGDP <-> ADP + dGTP  (cytosol)
   Genes: CCO117_RS07140 or ndk [WP_002778209.1]

24. Deoxyuridine Phosphorylase, EC 2.4.2.1, 2.4.2.2, 2.4.2.3, 2.4.2.4
   Deoxyuridine + phosphate <-> 2-Deoxy-D-ribose 1-phosphate + uracil  (cytosol)
   Genes: FOC43_RS07225 [WP_002779357.1]

25. IMP Dehydrogenase, EC 1.1.1.205
   H2O + IMP + NAD+ -> H+ + NADH + Xanthosine 5-phosphate  (cytosol)
   Genes: 887321.3.1088_19.peg

26. GMP Synthase, EC 6.3.5.2
   ATP + L-glutamine + H2O + Xanthosine 5-phosphate -> AMP + L-glutamate + GMP + 2 H+ + Diphosphate  (cytosol)
   Genes: 887321.3.1141_17.peg

27. Guanylate Kinase (GMP:ATP), EC 2.7.4.8
   ATP + GMP <-> ADP + GDP  (cytosol)
   Genes: (gmk [WP_002777315.1] or CCO117_RS03555) or (gmk [WP_002777315.1] or CCO117_RS03555)

28. guanylate kinase (GMPdATP), EC 2.7.4.8
   dATP + GMP <-> dADP + GDP  (cytosol)
   Genes: gmk [WP_002777315.1] or CCO117_RS03555

29. adenylate kinase (dATP)
   AMP + dATP <-> ADP + dADP  (cytosol)
   Genes: 887321.3.1252_17.peg

30. Nucleoside-Diphosphate Kinase (ATP:dADP), EC 2.7.4.6
   ATP + dADP <-> ADP + dATP  (cytosol)
   Genes: CCO117_RS07140 or ndk [WP_002778209.1]

31. ATP:AMP Phosphotransferase Ec:2.7.4.11
   ATP + dAMP(2-) <-> ADP + dADP  (cytosol)
   Genes: WP_002781658.1 or CCO117_RS01770

32. Nucleoside-Diphosphate Kinase (ATP:GDP), EC 2.7.4.6
   ATP + GDP <-> ADP + GTP  (cytosol)
   Genes: CCO117_RS07140 or ndk [WP_002778209.1]

33. Nucleoside-Diphosphate Kinase (ATP:DIDP), EC 2.7.4.6
   ATP + dIDP <-> ADP + dITP(4-)  (cytosol)
   Genes: ndk [WP_002778209.1]

34. Nucleoside-Diphosphate Kinase (ATP:IDP), EC 2.7.4.6
   ATP + IDP(3-) <-> ADP + ITP(3-)  (cytosol)
   Genes: CCO117_RS07140 or ndk [WP_002778209.1]

35. ATP:nucleoside-phosphate phosphotransferase
   ATP + Nucleoside phosphate <-> ADP + Nucleoside diphosphate  (cytosol)
   Genes: gmk [WP_002777315.1] or CCO117_RS03555

36. guanosine-3,5-bis(diphosphate) 3-diphosphatase, EC 3.1.7.2
   H2O + Guanosine 3,5-bis(diphosphate) -> GDP + Diphosphate  (cytosol)
   Genes: CCO117_RS05205

37. Purine-Nucleoside Phosphorylase (Adenosine), EC 2.4.2.1
   Adenosine + phosphate <-> Adenine + alpha-D-Ribose 1-phosphate  (cytosol)
   Genes: FOC43_RS07225 [WP_002779357.1]

38. Purine-Nucleoside Phosphorylase (Xanthosine), EC 2.4.2.-, 2.4.2.1
   phosphate + xanthosine <-> alpha-D-Ribose 1-phosphate + Xanthine  (cytosol)
   Genes: FOC43_RS07225 [WP_002779357.1]

39. Ribonucleoside-Diphosphate Reductase (ADP), EC 1.17.4.1
   ADP + Reduced thioredoxin -> dADP + H2O + Oxidized thioredoxin  (cytosol)
   Genes: CCO117_RS07545 or CCO117_RS01240

40. Ribonucleoside-Diphosphate Reductase (GDP), EC 1.17.4.1
   GDP + Reduced thioredoxin -> dGDP + H2O + Oxidized thioredoxin  (cytosol)
   Genes: CCO117_RS07545 or CCO117_RS01240

41. Ribonucleoside-Diphosphate Reductase (UDP), EC 1.17.4.1
   Reduced thioredoxin + UDP -> dUDP + H2O + Oxidized thioredoxin  (cytosol)
   Genes: CCO117_RS07545 or CCO117_RS01240

42. Sulfate Adenylyltransferase, EC 2.7.7.4
   ATP + H+ + sulfate -> 5-adenylyl sulfate(2-) + Diphosphate  (cytosol)
   Genes: 887321.3.1428_4.peg or 887321.3.1429_11.peg

43. Thymidylate Synthase, EC 2.1.1.45
   dUMP + 5,10-Methylenetetrahydrofolate -> 7,8-Dihydrofolate + dTMP  (cytosol)

44. DTMP Kinase, EC 2.7.4.12, 2.7.4.13, 2.7.4.9
   ATP + dTMP -> ADP + dTDP  (cytosol)
   Genes: CCO117_RS02040 or tmk [WP_002780065.1]

45. adenylate kinase (dTTP)
   AMP + dTTP <-> ADP + dTDP  (cytosol)
   Genes: 887321.3.1252_17.peg

46. Nucleoside-Diphosphate Kinase (ATP:dTDP), EC 2.7.4.6
   ATP + dTDP <-> ADP + dTTP  (cytosol)
   Genes: CCO117_RS07140 or ndk [WP_002778209.1]

47. UMP Kinase, EC 2.7.4.14, 2.7.4.22, 2.7.4.4
   ATP + UMP <-> ADP + UDP  (cytosol)
   Genes: (CCO117_RS01770 or WP_002781658.1) or (CCO117_RS03555 or gmk [WP_002777315.1])

48. Guanosine Aminohydrolase, EC 3.5.4.15
   Guanosine + H2O + H+ <-> Ammonium + xanthosine  (cytosol)
   Genes: CCO117_RS02935

Genes: 887321.3.1252_17.peg, WP_002781658.1, CCO117_RS01770, CCO117_RS06640, WP_002790276.1, 887321.3.675.peg, CCO117_RS05550, CCO117_RS01225, FOC43_RS04240, CCO117_RS01665, CCO117_RS06120, WP_002782005.1, gmk, CCO117_RS03555, CCO117_RS02040, tmk, FOC43_RS07225, 887321.3.1141_17.peg, 887321.3.1088_19.peg, CCO117_RS07140, ndk, 887321.3.159_16.peg, CCO117_RS05205, CCO117_RS07545, CCO117_RS01240, 887321.3.1428_4.peg, 887321.3.1429_11.peg, CCO117_RS02935